Pseudoalteromonas haloplanktis TAC125 (ModelSEED/ProjectNotebooks): Riboflavin metabolism
Organism: Pseudoalteromonas translucida TAC125
9 reactions and 9 genes.
The model file names no subsystems; reactions are grouped by the subsystem or pathway that their identifiers have in BiGG, VMH, KEGG or MetaCyc, so a group may be only a fragment of its pathway.

reaction | equation | compartment | EC | gene rule | PMID
rxn00300: GTP 7,8-8,9-dihydrolase (pyrophosphate-forming) | GTP + 3 H2O → H+ + Formate + 2,5-Diamino-6-(5'-phosphoribosylamino)-4-pyrimidineone + PPi | cytosol | 3.5.4.25 | peg_504 or peg_2439 | -
rxn02475: 2,5-Diamino-6-hydroxy-4-(5-phosphoribosylamino)-pyrimidine | H+ + 2,5-Diamino-6-(5'-phosphoribosylamino)-4-pyrimidineone + H2O → 5-Amino-6--5-phosphoribosylaminouracil + NH3 | cytosol | 3.5.4.26 | peg_2441 | -
rxn02474: 5-amino-6-(5-phosphoribitylamino)uracil:NADP+ 1'-oxidoreductase | NADP + 5-Amino-6--5-phosphoribitylaminouracil ⇌ 5-Amino-6--5-phosphoribosylaminouracil + H+ + NADPH | cytosol | 1.1.1.193 | peg_2441 | -
rxn05039: pyrimidine phosphatase | 5-Amino-6--5-phosphoribitylaminouracil + H2O → H+ + Phosphate + 4--1-D-Ribitylamino-5-aminouracil | cytosol | 3.1.3.-, 3.1.3.104 | GAP | -
rxn03080: 6,7-Dimethyl-8-(1-D-ribityl)lumazine:6,7-dimethyl-8-(1-D-ribityl) | 3-4-dihydroxy-2-butanone4-phosphate + 4--1-D-Ribitylamino-5-aminouracil ⇌ H+ + Phosphate + 2 H2O + 6-7-Dimethyl-8--1-D-ribityllumazine | cytosol | 2.5.1.78 | peg_2438 | -
rxn00048: 6,7-Dimethyl-8-(1-D-ribityl)lumazine:6,7-dimethyl-8-(1-D-ribityl) | 2 6-7-Dimethyl-8--1-D-ribityllumazine → 4--1-D-Ribitylamino-5-aminouracil + Riboflavin | cytosol | 2.5.1.9 | peg_2440 or peg_1126 | -
rxn00392: ATP:riboflavin 5'-phosphotransferase | ATP + Riboflavin ⇌ ADP + FMN | cytosol | 2.7.1.26 | peg_1355 | -
rxn00122: ATP:FMN adenylyltransferase | ATP + FMN → FAD + PPi | cytosol | 2.7.7.2 | peg_1355 | -
rxn05040: 3,4-Dihydroxy-2-butanone 4-phosphate synthase | D-Ribulose5-phosphate → H+ + Formate + 3-4-dihydroxy-2-butanone4-phosphate | cytosol | 4.1.99.12 | peg_504 or peg_1749 or peg_2439 | -